output_orthofinder_from_CFT073 (PaulineGHG/aucomana): C4 photosynthetic carbon assimilation cycle, NAD-ME type
Organism: an organism or community that the file does not name
5 reactions and 4 genes.

1. NAD-dependent malic enzyme
   (S)-malate + NAD+ -> pyruvate + CO2 + NADH  (cytosol)
   Genes: LF82_1254

2. Aspartate aminotransferase
   L-aspartate + 2-oxoglutarate <-> oxaloacetate + L-glutamate  (cytosol)
   Genes: LF82_0174

3. Aspartate aminotransferase
   2-oxoglutarate + L-aspartate <-> oxaloacetate + L-glutamate  (cytosol)
   Genes: LF82_0174

4. NAD-dependent malic enzyme
   (S)-malate + NAD+ <-> oxaloacetate + NADH + H+  (cytosol)
   Genes: (LF82_1284) or (LF82_1254)

5. Phosphoenolpyruvate carboxylase
   phosphoenolpyruvate + hydrogencarbonate -> phosphate + oxaloacetate  (cytosol)
   Genes: LF82_1696